Reactions with no subsystem in Limosilactobacillus frumenti (part 2 of 2)
Subsystem of Limosilactobacillus_frumenti_MAG_01_testmultiplegenomes (TheMEMOLab/SalmonMicrobialGenomeAtlas_SMGA), a genome-scale metabolic model of Limosilactobacillus frumenti. It holds 219 reactions and 166 genes.

- L-Serine + CDP-1,2-dioctadecanoylglycerol → 2 H+ + CMP + Phosphatidylserine (dioctadecanoyl, n-C18:0) in the cytosol. Phosphatidylserine syntase n C18 0 (EC 2.7.8.8), encoded by unknown gene.
- 2 H+ + Phosphatidylserine (dioctadecanoyl, n-C18:0) → CO2 + Phosphatidylethanolamine (dioctadecanoyl, n-C18:0) in the cytosol. Phosphatidylserine decarboxylase n C18 0 (EC 4.1.1.65), encoded by unknown gene.
- Palmitoyl-ACP (n-C16:0ACP) + Malonyl-[acyl-carrier protein] → CO2 + ACP + 3ooctdecACP in the cytosol. 3 Oxooctodecanoyl ACP malonyl acyl carrier protein C acyltransferase decarboxylating (EC 2.3.1.0), encoded by Limosilactobacillus_frumenti_MAG_01__testmultiplegenomes.RAST.CDS.502.
- H+ + NADPH + 3ooctdecACP ⇌ NADP+ + 3hoctdecACP in the cytosol. 3 Hydroxyoctodecanoyl ACP NADP plus oxidoreductase (EC 1.1.1.0), encoded by Limosilactobacillus_frumenti_MAG_01__testmultiplegenomes.RAST.CDS.503.
- 3hoctdecACP ⇌ H2O + Trans-octadec-2-enoyl-[acyl-carrier protein] in the cytosol. trans Octodec 2 enoyl ACP hydro lyase (EC 4.2.1.0), encoded by Limosilactobacillus_frumenti_MAG_01__testmultiplegenomes.RAST.CDS.508 or Limosilactobacillus_frumenti_MAG_01__testmultiplegenomes.RAST.CDS.500.
- (R)-3-Hydroxyoctadecanoyl-[acyl-carrier protein] ⇌ H2O + Trans-octadec-2-enoyl-[acyl-carrier protein] in the cytosol. 3 hydroxyacyl acyl carrier protein dehydratase n C18 0 (EC 4.2.1.61), encoded by Limosilactobacillus_frumenti_MAG_01__testmultiplegenomes.RAST.CDS.500 or Limosilactobacillus_frumenti_MAG_01__testmultiplegenomes.RAST.CDS.508.
- H+ + NADH + Trans-octadec-2-enoyl-[acyl-carrier protein] ⇌ NAD+ + Octadecanoyl-ACP (n-C18:0ACP) in the cytosol. enoyl acyl carrier protein reductase NADH n C18 0 (EC 1.3.1.9), encoded by Limosilactobacillus_frumenti_MAG_01__testmultiplegenomes.RAST.CDS.496.
- 2 H+ + 2 Reduced ferredoxin ⇌ Hydrogen + 2 Oxidized ferredoxin in the cytosol. hydrogen ferredoxin oxidoreductase (EC 1.12.7.2, 1.12.99.-), encoded by Limosilactobacillus_frumenti_MAG_01__testmultiplegenomes.RAST.CDS.1572 or Limosilactobacillus_frumenti_MAG_01__testmultiplegenomes.RAST.CDS.1227 or Limosilactobacillus_frumenti_MAG_01__testmultiplegenomes.RAST.CDS.1226.
- (R)-3-hydroxy-cis-dodec-5-enoyl-[acyl-carrier protein] ⇌ H2O + Trans-3-cis-5-dodecenoyl-[acyl-carrier protein] in the cytosol. 3 hydroxyacyl acyl carrier protein dehydratase n C12 1 (EC 4.2.1.61), encoded by Limosilactobacillus_frumenti_MAG_01__testmultiplegenomes.RAST.CDS.500 or Limosilactobacillus_frumenti_MAG_01__testmultiplegenomes.RAST.CDS.508.
- (R)-3-hydroxy-cis-myristol-7-eoyl-[acyl-carrier protein] ⇌ H2O + Trans-3-cis-7-myristoleoyl-[acyl-carrier protein] in the cytosol. 3 hydroxyacyl acyl carrier protein dehydratase n C14 1 (EC 4.2.1.61), encoded by Limosilactobacillus_frumenti_MAG_01__testmultiplegenomes.RAST.CDS.508 or Limosilactobacillus_frumenti_MAG_01__testmultiplegenomes.RAST.CDS.500.
- H2O + N-Acetyl-D-glucosamine(anhydrous)N-Acetylmuramyl-tripeptide ⇌ L-alanine-D-glutamate-meso-2,6-diaminoheptanedioate + N-Acetyl-D-glucosamine(anhydrous)N-Acetylmuramic acid in the cytosol. N Acetyl D glucosamineanhydrousN Acetylmuramyl tripeptide amidase periplasm, encoded by Limosilactobacillus_frumenti_MAG_01__testmultiplegenomes.RAST.CDS.1525 or Limosilactobacillus_frumenti_MAG_01__testmultiplegenomes.RAST.CDS.905.
- H2O + 1,6-anhydrous-N-Acetylmuramyl-tripeptide ⇌ L-alanine-D-glutamate-meso-2,6-diaminoheptanedioate + 1,6-anhydrous-N-Acetylmuramate in the cytosol. anhydrous N Acetylmuramyl tripeptide amidase, encoded by Limosilactobacillus_frumenti_MAG_01__testmultiplegenomes.RAST.CDS.905 or Limosilactobacillus_frumenti_MAG_01__testmultiplegenomes.RAST.CDS.1525.
- H2O + 1,6-anhydrous-N-Acetylmuramyl-tetrapeptide ⇌ 1,6-anhydrous-N-Acetylmuramate + L-alanine-D-glutamate-meso-2,6-diaminoheptanedioate-D-alanine in the cytosol. anhydrous N Acetylmuramyl tetrapeptide amidase, encoded by Limosilactobacillus_frumenti_MAG_01__testmultiplegenomes.RAST.CDS.905 or Limosilactobacillus_frumenti_MAG_01__testmultiplegenomes.RAST.CDS.1525.
- ATP + 1,2-Diacyl-sn-glycerol (didodecanoyl, n-C12:0) → ADP + 1,2-didodecanoyl-sn-glycerol 3-phosphate in the cytosol. diacylglycerol kinase n C12 0 (EC 2.7.1.107), encoded by Limosilactobacillus_frumenti_MAG_01__testmultiplegenomes.RAST.CDS.962.
- CTP + 1,2-didodecanoyl-sn-glycerol 3-phosphate → H+ + Diphosphate + CDP-1,2-didodecanoylglycerol in the cytosol. CDP diacylglycerol synthetase n C12 0 (EC 2.7.7.41), encoded by Limosilactobacillus_frumenti_MAG_01__testmultiplegenomes.RAST.CDS.372.
- ATP + 1,2-Diacyl-sn-glycerol (ditetradecanoyl, n-C14:0) → ADP + 1,2-ditetradecanoyl-sn-glycerol 3-phosphate in the cytosol. diacylglycerol kinase n C14 0 (EC 2.7.1.107), encoded by Limosilactobacillus_frumenti_MAG_01__testmultiplegenomes.RAST.CDS.962.
- CTP + 1,2-ditetradecanoyl-sn-glycerol 3-phosphate → H+ + Diphosphate + CDP-1,2-ditetradecanoylglycerol in the cytosol. CDP diacylglycerol synthetase n C14 0 (EC 2.7.7.41), encoded by Limosilactobacillus_frumenti_MAG_01__testmultiplegenomes.RAST.CDS.372.
- ATP + 1,2-Diacyl-sn-glycerol (ditetradec-7-enoyl, n-C14:1) → ADP + 1,2-ditetradec-7-enoyl-sn-glycerol 3-phosphate in the cytosol. diacylglycerol kinase n C14 1 (EC 2.7.1.107), encoded by Limosilactobacillus_frumenti_MAG_01__testmultiplegenomes.RAST.CDS.962.
- CTP + 1,2-ditetradec-7-enoyl-sn-glycerol 3-phosphate → H+ + Diphosphate + CDP-1,2-ditetradec-7-enoylglycerol in the cytosol. CDP diacylglycerol synthetase n C14 1 (EC 2.7.7.41), encoded by Limosilactobacillus_frumenti_MAG_01__testmultiplegenomes.RAST.CDS.372.
- ATP + 1,2-Diacyl-sn-glycerol (dihexadecanoyl, n-C16:0) → ADP + 1,2-dihexadecanoyl-sn-glycerol 3-phosphate in the cytosol. diacylglycerol kinase n C16 0 (EC 2.7.1.107), encoded by Limosilactobacillus_frumenti_MAG_01__testmultiplegenomes.RAST.CDS.962.
- CTP + 1,2-dihexadecanoyl-sn-glycerol 3-phosphate → H+ + Diphosphate + CDP-1,2-dihexadecanoylglycerol in the cytosol. CDP diacylglycerol synthetase n C16 0 (EC 2.7.7.41), encoded by Limosilactobacillus_frumenti_MAG_01__testmultiplegenomes.RAST.CDS.372.
- ATP + 1,2-Diacyl-sn-glycerol (dihexadec-9-enoyl, n-C16:1) → ADP + 1,2-dihexadec-9-enoyl-sn-glycerol 3-phosphate in the cytosol. diacylglycerol kinase n C16 1 (EC 2.7.1.107), encoded by Limosilactobacillus_frumenti_MAG_01__testmultiplegenomes.RAST.CDS.962.
- CTP + 1,2-dihexadec-9-enoyl-sn-glycerol 3-phosphate → H+ + Diphosphate + CDP-1,2-dihexadec-9-enoylglycerol in the cytosol. CDP diacylglycerol synthetase n C16 1 (EC 2.7.7.41), encoded by Limosilactobacillus_frumenti_MAG_01__testmultiplegenomes.RAST.CDS.372.
- ATP + 1,2-Diacyl-sn-glycerol (dioctadecanoyl, n-C18:0) → ADP + 1,2-dioctadecanoyl-sn-glycerol 3-phosphate in the cytosol. diacylglycerol kinase n C18 0 (EC 2.7.1.107), encoded by Limosilactobacillus_frumenti_MAG_01__testmultiplegenomes.RAST.CDS.962.
- CTP + 1,2-dioctadecanoyl-sn-glycerol 3-phosphate → H+ + Diphosphate + CDP-1,2-dioctadecanoylglycerol in the cytosol. CDP diacylglycerol synthetase n C18 0 (EC 2.7.7.41), encoded by Limosilactobacillus_frumenti_MAG_01__testmultiplegenomes.RAST.CDS.372.
- ATP + 1,2-Diacyl-sn-glycerol (dioctadec-11-enoyl, n-C18:1) ⇌ ADP + 1,2-dioctadec-11-enoyl-sn-glycerol 3-phosphate in the cytosol. diacylglycerol kinase n C18 1 (EC 2.7.1.107), encoded by Limosilactobacillus_frumenti_MAG_01__testmultiplegenomes.RAST.CDS.962.
- CTP + 1,2-dioctadec-11-enoyl-sn-glycerol 3-phosphate → H+ + Diphosphate + CDP-1,2-dioctadec-11-enoylglycerol in the cytosol. CDP diacylglycerol synthetase n C18 1 (EC 2.7.7.41), encoded by Limosilactobacillus_frumenti_MAG_01__testmultiplegenomes.RAST.CDS.372.
- Enterochelin + Iron (Fe3+) → Fe-enterobactin in the extracellular space. enterobactin FeIII binding spontaneous, encoded by unknown gene.
- ATP + Heptosyl-heptosyl-kdo2-lipidA → 4 H+ + ADP + Phospho-heptosyl-heptosyl-kdo2-lipidA in the cytosol. LPS heptose kinase I LPS core synthesis, encoded by unknown gene.
- ADP-L-glycero-D-manno-heptose + Phospho-heptosyl-heptosyl-kdo2-lipidA → ADP + Heptosyl-phospho-heptosyl-heptosyl-kdo2-lipidA in the cytosol. heptosyltransferase III LPS core synthesis, encoded by unknown gene.
- ATP + Heptosyl-phospho-heptosyl-heptosyl-kdo2-lipidA → H+ + ADP + Phospho-heptosyl-phospho-heptosyl-heptosyl-kdo2-lipidA in the cytosol. LPS heptose kinase II LPS core synthesis, encoded by unknown gene.
- CMP-3-deoxy-D-manno-octulosonate + Phospho-heptosyl-phospho-heptosyl-heptosyl-kdo2-lipidA → H+ + CMP + Kdo-phospho-heptosyl-phospho-heptosyl-heptosyl-kdo2-lipidA in the cytosol. 3 deoxy D manno octulosonic acid transferase III LPS core biosynthesis, encoded by unknown gene.
- 4 H+ + DTDP-L-rhamnose + Kdo-phospho-heptosyl-phospho-heptosyl-heptosyl-kdo2-lipidA → DTDP + Inner core oligosaccharide lipid A (E coli) in the cytosol. rhamnosyltransferase I LPS core biosynthesis, encoded by unknown gene.
- UDPglucose + Inner core oligosaccharide lipid A (E coli) → 4 H+ + UDP + Glucosyl-inner core oligosaccharide lipid A in the cytosol. glucosyltransferase I LPS core synthesis, encoded by unknown gene.
- UDPglucose + Glucosyl-inner core oligosaccharide lipid A → UDP + Galactosyl-glucosyl-inner core oligosaccharide lipid A in the cytosol. galactosyltransferase I LPS core synthesis, encoded by unknown gene.
- UDPglucose + Galactosyl-glucosyl-inner core oligosaccharide lipid A → UDP + Glucosyl-galactosyl-glucosyl-inner core oligosaccharide lipid A in the cytosol. glucosyltransferase II LPS core synthesis, encoded by unknown gene.
- UDPglucose + Glucosyl-galactosyl-glucosyl-inner core oligosaccharide lipid A → UDP + Glucosyl-glucosyl-galactosyl-glucosyl-inner core oligosaccharide lipid A in the cytosol. glucosyltransferase III LPS core synthesis, encoded by unknown gene.
- ADP-L-glycero-D-manno-heptose + Glucosyl-glucosyl-galactosyl-glucosyl-inner core oligosaccharide lipid A → ADP + Core oligosaccharide lipid A in the cytosol. heptosyltransferase IV LPS core synthesis, encoded by unknown gene.
- L-Lactate + Ubiquinone-8 → Pyruvate + Ubiquinol-8 in the cytosol. lactate oxidation (EC 1.1.2.3), encoded by Limosilactobacillus_frumenti_MAG_01__testmultiplegenomes.RAST.CDS.995 or Limosilactobacillus_frumenti_MAG_01__testmultiplegenomes.RAST.CDS.975 or Limosilactobacillus_frumenti_MAG_01__testmultiplegenomes.RAST.CDS.932 or Limosilactobacillus_frumenti_MAG_01__testmultiplegenomes.RAST.CDS.738.
- L-Lactate + Menaquinone 8 → Pyruvate + Menaquinol 8 in the cytosol. L Lactate dehydrogenase menaquinone (EC 1.1.2.3), encoded by Limosilactobacillus_frumenti_MAG_01__testmultiplegenomes.RAST.CDS.975 or Limosilactobacillus_frumenti_MAG_01__testmultiplegenomes.RAST.CDS.995 or Limosilactobacillus_frumenti_MAG_01__testmultiplegenomes.RAST.CDS.932 or Limosilactobacillus_frumenti_MAG_01__testmultiplegenomes.RAST.CDS.738.
- H2O + 2-tetradec-7-enoyl-sn-glycerol 3-phosphate → 2 H+ + Glycerol 3-phosphate + Tetradecenoate (n-C14:1) in the cytosol. Lysophospholipase L2 2 acylglycerophosphotidate n C14 1 (EC 3.1.1.5), encoded by (Limosilactobacillus_frumenti_MAG_01__testmultiplegenomes.RAST.CDS.634 or Limosilactobacillus_frumenti_MAG_01__testmultiplegenomes.RAST.CDS.1256) or Limosilactobacillus_frumenti_MAG_01__testmultiplegenomes.RAST.CDS.538.
- H2O + 2-Acyl-sn-glycero-3-phosphoethanolamine (n-C14:1) → H+ + Sn-Glycero-3-phosphoethanolamine + Tetradecenoate (n-C14:1) in the cytosol. Lysophospholipase L2 2 acylglycerophosphoethanolamine n C14 1 (EC 3.1.1.5), encoded by (Limosilactobacillus_frumenti_MAG_01__testmultiplegenomes.RAST.CDS.634 or Limosilactobacillus_frumenti_MAG_01__testmultiplegenomes.RAST.CDS.1256) or Limosilactobacillus_frumenti_MAG_01__testmultiplegenomes.RAST.CDS.538.
- H2O + 2-Acyl-sn-glycero-3-phosphoglycerol (n-C14:1) → H+ + Tetradecenoate (n-C14:1) + Glycerophosphoglycerol in the cytosol. Lysophospholipase L2 2 acylglycerophosphoglycerol n C14 1 (EC 3.1.1.5), encoded by (Limosilactobacillus_frumenti_MAG_01__testmultiplegenomes.RAST.CDS.1256 or Limosilactobacillus_frumenti_MAG_01__testmultiplegenomes.RAST.CDS.634) or Limosilactobacillus_frumenti_MAG_01__testmultiplegenomes.RAST.CDS.538.
- H2O + Two disacharide linked murein units, pentapeptide crosslinked tetrapeptide (A2pm->D-ala) (middle of chain) ⇌ D-Alanine + Two disacharide linked murein units, tetrapeptide corsslinked tetrapeptide (A2pm->D-ala) (middle of chain) in the cytosol. murein D D carboxypeptidase murein5px4p periplasm (EC 3.4.16.4), encoded by Limosilactobacillus_frumenti_MAG_01__testmultiplegenomes.RAST.CDS.613 or Limosilactobacillus_frumenti_MAG_01__testmultiplegenomes.RAST.CDS.1344 or Limosilactobacillus_frumenti_MAG_01__testmultiplegenomes.RAST.CDS.1345.
- H2O + Two linked disacharide pentapeptide and tetrapeptide murein units (uncrosslinked, middle of chain) ⇌ D-Alanine + Two linked disacharide tetrapeptide murein units (uncrosslinked, middle of chain) in the cytosol. murein D D carboxypeptidase murein5p4p periplasm (EC 3.4.16.4), encoded by Limosilactobacillus_frumenti_MAG_01__testmultiplegenomes.RAST.CDS.613 or Limosilactobacillus_frumenti_MAG_01__testmultiplegenomes.RAST.CDS.1344 or Limosilactobacillus_frumenti_MAG_01__testmultiplegenomes.RAST.CDS.1345.
- 45 ATP + 45 D-Alanine + prl45tca → 90 H+ + 45 Diphosphate + 45 AMP + prl45tcaala in the cytosol. D alanine polyphosphoribitol ligase (EC 6.1.1.13), encoded by Limosilactobacillus_frumenti_MAG_01__testmultiplegenomes.RAST.CDS.789 and Limosilactobacillus_frumenti_MAG_01__testmultiplegenomes.RAST.CDS.790 and Limosilactobacillus_frumenti_MAG_01__testmultiplegenomes.RAST.CDS.792.
- 24 ATP + 24 D-Alanine + palmtca1 → 48 H+ + 24 Diphosphate + 24 AMP + palmtcaala_D in the cytosol. palmitoyl lipoteichoic acid synthesis n24 unlinked D alanine substituted, encoded by Limosilactobacillus_frumenti_MAG_01__testmultiplegenomes.RAST.CDS.792.
- 24 ATP + 24 D-Alanine + myrstca1 → 50 H+ + 24 Diphosphate + 24 AMP + myrstcaala_D in the cytosol. myristoyl lipoteichoic acid synthesis n24 unlinked D alanine substituted, encoded by Limosilactobacillus_frumenti_MAG_01__testmultiplegenomes.RAST.CDS.792.
- 24 ATP + 24 D-Alanine + sttca1 → 48 H+ + 24 Diphosphate + 24 AMP + sttcaala_D in the cytosol. stearoyl lipoteichoic acid synthesis n24 unlinked D alanine substituted, encoded by Limosilactobacillus_frumenti_MAG_01__testmultiplegenomes.RAST.CDS.792.
- 24 ATP + 24 D-Alanine + i17tca1 → 48 H+ + 24 Diphosphate + 24 AMP + i17tcaala_D in the cytosol. isoheptadecanoyl lipoteichoic acid synthesis n24 unlinked D alanine substituted, encoded by Limosilactobacillus_frumenti_MAG_01__testmultiplegenomes.RAST.CDS.792.
- 24 ATP + 24 D-Alanine + ai17tca1 → 48 H+ + 24 Diphosphate + 24 AMP + ai17tcaala_D in the cytosol. anteisoheptadecanoyl lipoteichoic acid synthesis n24 unlinked D alanine substituted, encoded by Limosilactobacillus_frumenti_MAG_01__testmultiplegenomes.RAST.CDS.792.
- 24 ATP + 24 D-Alanine + i14tca1 → 48 H+ + 24 Diphosphate + 24 AMP + i14tcaala_D in the cytosol. isotetradecanoyl lipoteichoic acid synthesis n24 unlinked D alanine substituted, encoded by Limosilactobacillus_frumenti_MAG_01__testmultiplegenomes.RAST.CDS.792.
- 24 ATP + 24 D-Alanine + i15tca1 → 48 H+ + 24 Diphosphate + 24 AMP + i15tcaala_D in the cytosol. isopentadecanoyl lipoteichoic acid synthesis n24 unlinked D alanine substituted, encoded by Limosilactobacillus_frumenti_MAG_01__testmultiplegenomes.RAST.CDS.792.
- 24 ATP + 24 D-Alanine + ai15tca1 → 47 H+ + 24 Diphosphate + 24 AMP + ai15tcaala_D in the cytosol. anteisopentadecanoyl lipoteichoic acid synthesis n24 unlinked D alanine substituted, encoded by Limosilactobacillus_frumenti_MAG_01__testmultiplegenomes.RAST.CDS.792.
- 24 ATP + 24 D-Alanine + i16tca1 → 48 H+ + 24 Diphosphate + 24 AMP + i16tcaala_D in the cytosol. isohexadecanoyl lipoteichoic acid synthesis n24 unlinked D alanine substituted, encoded by Limosilactobacillus_frumenti_MAG_01__testmultiplegenomes.RAST.CDS.792.
- H2O + Three disacharide linked murein units (tetrapeptide crosslinked tetrapeptide (A2pm->D-ala) & tetrapeptide corsslinked tetrapeptide (A2pm->D-ala)) (middle of chain) ⇌ Three disacharide linked murein units (tetrapeptide crosslinked tetrapeptide (A2pm->D-ala), one uncrosslinked tetrapaptide) (middle of chain) in the cytosol. murein D D endopeptidase murein4px4px4p periplasm, encoded by Limosilactobacillus_frumenti_MAG_01__testmultiplegenomes.RAST.CDS.1345 or Limosilactobacillus_frumenti_MAG_01__testmultiplegenomes.RAST.CDS.1344 or Limosilactobacillus_frumenti_MAG_01__testmultiplegenomes.RAST.CDS.613.
- H+ + NADH + Menaquinone 8 → NAD+ + Menaquinol 8 in the cytosol. NADH dehydrogenase menaquinone 8 0 protons (EC 1.6.5.3), encoded by Limosilactobacillus_frumenti_MAG_01__testmultiplegenomes.RAST.CDS.1370.
- H+ + NADH + 2-Demethylmenaquinone 8 → NAD+ + 2-Demethylmenaquinol 8 in the cytosol. quinone reductase (EC 1.6.5.2, 1.6.5.3), encoded by Limosilactobacillus_frumenti_MAG_01__testmultiplegenomes.RAST.CDS.1370.
- ATP + Phosphate ⇌ ADP + Diphosphate in the cytosol. polyphosphate kinase (EC 2.7.4.1), encoded by Limosilactobacillus_frumenti_MAG_01__testmultiplegenomes.RAST.CDS.954.
- H+ + GMP + DATP ⇌ GDP + DADP in the cytosol. Guanylate kinase, encoded by Limosilactobacillus_frumenti_MAG_01__testmultiplegenomes.RAST.CDS.1162.
- NAD+ + DTTP → H+ + NADP+ + DTDP in the cytosol. NAD kinase dTTP (EC 2.7.1.23), encoded by Limosilactobacillus_frumenti_MAG_01__testmultiplegenomes.RAST.CDS.1551.
- 45 UDPglucose + prl45tca ⇌ 45 UDP + prl45tcaglc in the cytosol. Polyglycerol phosphate alpha glucosyltransferase (EC 2.4.1.52), encoded by Limosilactobacillus_frumenti_MAG_01__testmultiplegenomes.RAST.CDS.1062 or Limosilactobacillus_frumenti_MAG_01__testmultiplegenomes.RAST.CDS.465 or Limosilactobacillus_frumenti_MAG_01__testmultiplegenomes.RAST.CDS.1061.
- ATP + 12dihdglyc ⇌ ADP + pai17 in the cytosol. isoheptadecanoyl Diacylglycerol kinase (EC 2.7.1.107), encoded by Limosilactobacillus_frumenti_MAG_01__testmultiplegenomes.RAST.CDS.962.
- CTP + pai17 → H+ + Diphosphate + cdpdihpdecg in the cytosol. isoheptadecanoyl phosphatidate cytidylyltransferase (EC 2.7.7.41), encoded by Limosilactobacillus_frumenti_MAG_01__testmultiplegenomes.RAST.CDS.372.
- ATP + 12daihdglyc ⇌ ADP + paai17 in the cytosol. anteisoheptadecanoyl Diacylglycerol kinase (EC 2.7.1.107), encoded by Limosilactobacillus_frumenti_MAG_01__testmultiplegenomes.RAST.CDS.962.
- CTP + paai17 → H+ + Diphosphate + cdpdaihpdecg in the cytosol. anteisoheptadecanoyl phosphatidate cytidylyltransferase (EC 2.7.7.41), encoded by Limosilactobacillus_frumenti_MAG_01__testmultiplegenomes.RAST.CDS.372.
- ATP + 12ditdglyc ⇌ ADP + pai14 in the cytosol. isotetradecanoyl Diacylglycerol kinase (EC 2.7.1.107), encoded by Limosilactobacillus_frumenti_MAG_01__testmultiplegenomes.RAST.CDS.962.
- CTP + pai14 → H+ + Diphosphate + cdpditdecg in the cytosol. isotetradecanoyl phosphatidate cytidylyltransferase (EC 2.7.7.41), encoded by Limosilactobacillus_frumenti_MAG_01__testmultiplegenomes.RAST.CDS.372.
- ATP + 12dipdglyc ⇌ ADP + pai15 in the cytosol. isopentadecanoyl Diacylglycerol kinase (EC 2.7.1.107), encoded by Limosilactobacillus_frumenti_MAG_01__testmultiplegenomes.RAST.CDS.962.
- CTP + pai15 → H+ + Diphosphate + cdpdipdecg in the cytosol. isopentadecanoyl phosphatidate cytidylyltransferase (EC 2.7.7.41), encoded by Limosilactobacillus_frumenti_MAG_01__testmultiplegenomes.RAST.CDS.372.
- ATP + 12daipdglyc ⇌ ADP + paai15 in the cytosol. anteisopentadecanoyl Diacylglycerol kinase (EC 2.7.1.107), encoded by Limosilactobacillus_frumenti_MAG_01__testmultiplegenomes.RAST.CDS.962.
- CTP + paai15 → H+ + Diphosphate + cdpdaipdecg in the cytosol. anteisopentadecanoyl phosphatidate cytidylyltransferase (EC 2.7.7.41), encoded by Limosilactobacillus_frumenti_MAG_01__testmultiplegenomes.RAST.CDS.372.
- ATP + 12dixdglyc → ADP + pai16 in the cytosol. isohexadecanoyl Diacylglycerol kinase (EC 2.7.1.107), encoded by Limosilactobacillus_frumenti_MAG_01__testmultiplegenomes.RAST.CDS.962.
- CTP + pai16 → H+ + Diphosphate + cdpdihdecg in the cytosol. isohexadecanoyl phosphatidate cytidylyltransferase (EC 2.7.7.41), encoded by Limosilactobacillus_frumenti_MAG_01__testmultiplegenomes.RAST.CDS.372.
- 24 UDPglucose + palmtca1 ⇌ 24 UDP + palmtcaglc in the cytosol. palmitoyl lipoteichoic acid synthesis n24 linked glucose substituted (EC 2.4.1.52), encoded by (Limosilactobacillus_frumenti_MAG_01__testmultiplegenomes.RAST.CDS.1062 or Limosilactobacillus_frumenti_MAG_01__testmultiplegenomes.RAST.CDS.465 or Limosilactobacillus_frumenti_MAG_01__testmultiplegenomes.RAST.CDS.1061) or Limosilactobacillus_frumenti_MAG_01__testmultiplegenomes.RAST.CDS.94.
- 24 UDPglucose + myrstca1 ⇌ 24 UDP + myrstcaglc in the cytosol. myristoyl lipoteichoic acid synthesis n24 linked glucose substituted (EC 2.4.1.52), encoded by (Limosilactobacillus_frumenti_MAG_01__testmultiplegenomes.RAST.CDS.465 or Limosilactobacillus_frumenti_MAG_01__testmultiplegenomes.RAST.CDS.1061 or Limosilactobacillus_frumenti_MAG_01__testmultiplegenomes.RAST.CDS.1062) or Limosilactobacillus_frumenti_MAG_01__testmultiplegenomes.RAST.CDS.94.
- 24 UDPglucose + sttca1 ⇌ 24 UDP + sttcaglc in the cytosol. stearoyl lipoteichoic acid synthesis n24 linked glucose substituted (EC 2.4.1.52), encoded by (Limosilactobacillus_frumenti_MAG_01__testmultiplegenomes.RAST.CDS.465 or Limosilactobacillus_frumenti_MAG_01__testmultiplegenomes.RAST.CDS.1061 or Limosilactobacillus_frumenti_MAG_01__testmultiplegenomes.RAST.CDS.1062) or Limosilactobacillus_frumenti_MAG_01__testmultiplegenomes.RAST.CDS.94.
- 24 UDPglucose + i14tca1 ⇌ 24 UDP + i14tcaglc in the cytosol. isotetradecanoyl lipoteichoic acid synthesis n24 linked glucose substituted (EC 2.4.1.52), encoded by (Limosilactobacillus_frumenti_MAG_01__testmultiplegenomes.RAST.CDS.1061 or Limosilactobacillus_frumenti_MAG_01__testmultiplegenomes.RAST.CDS.465 or Limosilactobacillus_frumenti_MAG_01__testmultiplegenomes.RAST.CDS.1062) or Limosilactobacillus_frumenti_MAG_01__testmultiplegenomes.RAST.CDS.94.
- 24 UDPglucose + i16tca1 ⇌ 24 UDP + i16tcaglc in the cytosol. isohexadecanoyl lipoteichoic acid synthesis n24 linked glucose substituted (EC 2.4.1.52), encoded by (Limosilactobacillus_frumenti_MAG_01__testmultiplegenomes.RAST.CDS.1062 or Limosilactobacillus_frumenti_MAG_01__testmultiplegenomes.RAST.CDS.465 or Limosilactobacillus_frumenti_MAG_01__testmultiplegenomes.RAST.CDS.1061) or Limosilactobacillus_frumenti_MAG_01__testmultiplegenomes.RAST.CDS.94.
- NAD+ + O-Phospho-4-hydroxy-L-threonine → CO2 + NADH + 3a2opp in the cytosol. 4 phosphonooxythreonine NAD oxidoreductase (EC 1.1.1.262), encoded by Limosilactobacillus_frumenti_MAG_01__testmultiplegenomes.RAST.CDS.309.
- Isopentenyl diphosphate + All-trans-Heptaprenyl diphosphate → H+ + Diphosphate + All-trans-Octaprenyl diphosphate in the cytosol. R05611 (EC 2.5.1.-), encoded by unknown gene.
- H2O + alaasp ⇌ L-Aspartate + L-Alanine in the cytosol. RXN0 6975c (EC 3.4.13.18), encoded by Limosilactobacillus_frumenti_MAG_01__testmultiplegenomes.RAST.CDS.4 or Limosilactobacillus_frumenti_MAG_01__testmultiplegenomes.RAST.CDS.70.
- H2O + H+ + metala ⇌ L-Methionine + L-Alanine in the cytosol. methionyl aminopeptidase, encoded by Limosilactobacillus_frumenti_MAG_01__testmultiplegenomes.RAST.CDS.4 or Limosilactobacillus_frumenti_MAG_01__testmultiplegenomes.RAST.CDS.70.
- H2O + alagln ⇌ L-Glutamine + L-Alanine in the cytosol. RXN0 6976c (EC 3.4.13.18), encoded by Limosilactobacillus_frumenti_MAG_01__testmultiplegenomes.RAST.CDS.4 or Limosilactobacillus_frumenti_MAG_01__testmultiplegenomes.RAST.CDS.70.
- H2O + alaglu ⇌ L-Glutamate + L-Alanine in the cytosol. methionyl aminopeptidase, encoded by Limosilactobacillus_frumenti_MAG_01__testmultiplegenomes.RAST.CDS.4 or Limosilactobacillus_frumenti_MAG_01__testmultiplegenomes.RAST.CDS.70.
- H2O + L-alanylglycine ⇌ L-Alanine + Glycine in the cytosol. RXN0 6977c (EC 3.4.13.18), encoded by Limosilactobacillus_frumenti_MAG_01__testmultiplegenomes.RAST.CDS.4 or Limosilactobacillus_frumenti_MAG_01__testmultiplegenomes.RAST.CDS.70.
- H2O + L alaninylhistidine ⇌ L-Alanine + L-Histidine in the cytosol. RXN0 6978c (EC 3.4.13.18), encoded by Limosilactobacillus_frumenti_MAG_01__testmultiplegenomes.RAST.CDS.4 or Limosilactobacillus_frumenti_MAG_01__testmultiplegenomes.RAST.CDS.70.
- H2O + L alaninylthreonine ⇌ L-Alanine + L-Threonine in the cytosol. methionyl aminopeptidase, encoded by Limosilactobacillus_frumenti_MAG_01__testmultiplegenomes.RAST.CDS.4 or Limosilactobacillus_frumenti_MAG_01__testmultiplegenomes.RAST.CDS.70.
- H2O + L glycinylglutamate ⇌ L-Glutamate + Glycine in the cytosol. methionyl aminopeptidase, encoded by Limosilactobacillus_frumenti_MAG_01__testmultiplegenomes.RAST.CDS.4 or Limosilactobacillus_frumenti_MAG_01__testmultiplegenomes.RAST.CDS.70.
- ATP + L-Glutamate + 10-Formyltetrahydrofolate → H+ + ADP + Phosphate + 10-Formyltetrahydrofolyl L-glutamate in the cytosol. 10 Formyltetrahydrofolate L glutamate ligase ADP forming (EC 6.3.2.12, 6.3.2.17), encoded by (Limosilactobacillus_frumenti_MAG_01__testmultiplegenomes.RAST.CDS.139 or Limosilactobacillus_frumenti_MAG_01__testmultiplegenomes.RAST.CDS.1371) and (Limosilactobacillus_frumenti_MAG_01__testmultiplegenomes.RAST.CDS.1371 or Limosilactobacillus_frumenti_MAG_01__testmultiplegenomes.RAST.CDS.139).
- H2O + L Glycinylmethionine ⇌ L-Methionine + Glycine in the cytosol. RXN0 6974c (EC 3.4.13.18), encoded by Limosilactobacillus_frumenti_MAG_01__testmultiplegenomes.RAST.CDS.4 or Limosilactobacillus_frumenti_MAG_01__testmultiplegenomes.RAST.CDS.70.
- H2O + glyasp ⇌ L-Aspartate + Glycine in the cytosol. RXN0 6987c (EC 3.4.13.18), encoded by Limosilactobacillus_frumenti_MAG_01__testmultiplegenomes.RAST.CDS.4 or Limosilactobacillus_frumenti_MAG_01__testmultiplegenomes.RAST.CDS.70.
- H2O + glyasn ⇌ L-Asparagine + Glycine in the cytosol. methionyl aminopeptidase, encoded by Limosilactobacillus_frumenti_MAG_01__testmultiplegenomes.RAST.CDS.4 or Limosilactobacillus_frumenti_MAG_01__testmultiplegenomes.RAST.CDS.70.
- H2O + L glycinylglutamine ⇌ L-Glutamine + Glycine in the cytosol. RXN0 6983c (EC 3.4.13.18), encoded by Limosilactobacillus_frumenti_MAG_01__testmultiplegenomes.RAST.CDS.4 or Limosilactobacillus_frumenti_MAG_01__testmultiplegenomes.RAST.CDS.70.
- H2O + glycys ⇌ L-Cysteine + Glycine in the cytosol. Gly Cys aminopeptidase (EC 3.4.11.2), encoded by Limosilactobacillus_frumenti_MAG_01__testmultiplegenomes.RAST.CDS.4 or Limosilactobacillus_frumenti_MAG_01__testmultiplegenomes.RAST.CDS.70.
- H2O + Glycylleucine ⇌ Glycine + L-Leucine in the cytosol. Gly Leu aminopeptidase (EC 3.4.11.2), encoded by Limosilactobacillus_frumenti_MAG_01__testmultiplegenomes.RAST.CDS.4 or Limosilactobacillus_frumenti_MAG_01__testmultiplegenomes.RAST.CDS.70.
- H2O + Glycylphenylalanine ⇌ L-Phenylalanine + Glycine in the cytosol. Gly Phe aminopeptidase (EC 3.4.11.2), encoded by Limosilactobacillus_frumenti_MAG_01__testmultiplegenomes.RAST.CDS.4 or Limosilactobacillus_frumenti_MAG_01__testmultiplegenomes.RAST.CDS.70.
- H2O + glytyr ⇌ L-Tyrosine + Glycine in the cytosol. Gly Try aminopeptidase (EC 3.4.11.2), encoded by Limosilactobacillus_frumenti_MAG_01__testmultiplegenomes.RAST.CDS.4 or Limosilactobacillus_frumenti_MAG_01__testmultiplegenomes.RAST.CDS.70.
- H2O + L-Methionine + Oxidized thioredoxin ⇌ Reduced thioredoxin + L-methionine-R-sulfoxide in the cytosol. L methionine thioredoxin disulfide S oxidoreductase L methionine R S oxide forming (EC 1.8.4.14), encoded by Limosilactobacillus_frumenti_MAG_01__testmultiplegenomes.RAST.CDS.76.
- O-Acetyl-L-serine + Reduced thioredoxin + Thiosulfate → H+ + Acetate + L-Cysteine + Oxidized thioredoxin + Sulfite in the cytosol. O3 acetyl L serine thiosulfate 2 amino 2 carboxyethyltransferase reducing L cysteine forming (EC 2.5.1.47, 2.5.1.49), encoded by Limosilactobacillus_frumenti_MAG_01__testmultiplegenomes.RAST.CDS.878.
- H2O + Glycylproline → L-Proline + Glycine in the cytosol. methionyl aminopeptidase, encoded by Limosilactobacillus_frumenti_MAG_01__testmultiplegenomes.RAST.CDS.4 or Limosilactobacillus_frumenti_MAG_01__testmultiplegenomes.RAST.CDS.70.
- H2O + L alaninylleucine → L-Alanine + L-Leucine in the cytosol. RXN0 6979c (EC 3.4.13.18), encoded by Limosilactobacillus_frumenti_MAG_01__testmultiplegenomes.RAST.CDS.4 or Limosilactobacillus_frumenti_MAG_01__testmultiplegenomes.RAST.CDS.70.
- → proteinsynth in the cytosol. Protein biosynthesis, encoded by (Limosilactobacillus_frumenti_MAG_01__testmultiplegenomes.RAST.CDS.1290 and Limosilactobacillus_frumenti_MAG_01__testmultiplegenomes.RAST.CDS.265 and Limosilactobacillus_frumenti_MAG_01__testmultiplegenomes.RAST.CDS.848 and Limosilactobacillus_frumenti_MAG_01__testmultiplegenomes.RAST.CDS.1365 and Limosilactobacillus_frumenti_MAG_01__testmultiplegenomes.RAST.CDS.213 and (Limosilactobacillus_frumenti_MAG_01__testmultiplegenomes.RAST.CDS.1168 or Limosilactobacillus_frumenti_MAG_01__testmultiplegenomes.RAST.CDS.299) and Limosilactobacillus_frumenti_MAG_01__testmultiplegenomes.RAST.CDS.1289 and Limosilactobacillus_frumenti_MAG_01__testmultiplegenomes.RAST.CDS.75 and Limosilactobacillus_frumenti_MAG_01__testmultiplegenomes.RAST.CDS.966 and Limosilactobacillus_frumenti_MAG_01__testmultiplegenomes.RAST.CDS.965 and Limosilactobacillus_frumenti_MAG_01__testmultiplegenomes.RAST.CDS.911 and Limosilactobacillus_frumenti_MAG_01__testmultiplegenomes.RAST.CDS.367 and Limosilactobacillus_frumenti_MAG_01__testmultiplegenomes.RAST.CDS.288 and Limosilactobacillus_frumenti_MAG_01__testmultiplegenomes.RAST.CDS.1283 and Limosilactobacillus_frumenti_MAG_01__testmultiplegenomes.RAST.CDS.491 and Limosilactobacillus_frumenti_MAG_01__testmultiplegenomes.RAST.CDS.1 and Limosilactobacillus_frumenti_MAG_01__testmultiplegenomes.RAST.CDS.20 and Limosilactobacillus_frumenti_MAG_01__testmultiplegenomes.RAST.CDS.475 and (Limosilactobacillus_frumenti_MAG_01__testmultiplegenomes.RAST.CDS.547 or Limosilactobacillus_frumenti_MAG_01__testmultiplegenomes.RAST.CDS.236 or Limosilactobacillus_frumenti_MAG_01__testmultiplegenomes.RAST.CDS.859) and (Limosilactobacillus_frumenti_MAG_01__testmultiplegenomes.RAST.CDS.805 or Limosilactobacillus_frumenti_MAG_01__testmultiplegenomes.RAST.CDS.1238) and Limosilactobacillus_frumenti_MAG_01__testmultiplegenomes.RAST.CDS.940 and Limosilactobacillus_frumenti_MAG_01__testmultiplegenomes.RAST.CDS.1288 and Limosilactobacillus_frumenti_MAG_01__testmultiplegenomes.RAST.CDS.674 and Limosilactobacillus_frumenti_MAG_01__testmultiplegenomes.RAST.CDS.801 and Limosilactobacillus_frumenti_MAG_01__testmultiplegenomes.RAST.CDS.47 and Limosilactobacillus_frumenti_MAG_01__testmultiplegenomes.RAST.CDS.1282 and Limosilactobacillus_frumenti_MAG_01__testmultiplegenomes.RAST.CDS.67 and Limosilactobacillus_frumenti_MAG_01__testmultiplegenomes.RAST.CDS.912 and Limosilactobacillus_frumenti_MAG_01__testmultiplegenomes.RAST.CDS.276 and Limosilactobacillus_frumenti_MAG_01__testmultiplegenomes.RAST.CDS.566 and Limosilactobacillus_frumenti_MAG_01__testmultiplegenomes.RAST.CDS.275 and Limosilactobacillus_frumenti_MAG_01__testmultiplegenomes.RAST.CDS.1273 and Limosilactobacillus_frumenti_MAG_01__testmultiplegenomes.RAST.CDS.993 and Limosilactobacillus_frumenti_MAG_01__testmultiplegenomes.RAST.CDS.540 and (Limosilactobacillus_frumenti_MAG_01__testmultiplegenomes.RAST.CDS.770 or Limosilactobacillus_frumenti_MAG_01__testmultiplegenomes.RAST.CDS.1555) and Limosilactobacillus_frumenti_MAG_01__testmultiplegenomes.RAST.CDS.1281 and Limosilactobacillus_frumenti_MAG_01__testmultiplegenomes.RAST.CDS.694 and Limosilactobacillus_frumenti_MAG_01__testmultiplegenomes.RAST.CDS.1497 and Limosilactobacillus_frumenti_MAG_01__testmultiplegenomes.RAST.CDS.642 and Limosilactobacillus_frumenti_MAG_01__testmultiplegenomes.RAST.CDS.638 and Limosilactobacillus_frumenti_MAG_01__testmultiplegenomes.RAST.CDS.1004 and Limosilactobacillus_frumenti_MAG_01__testmultiplegenomes.RAST.CDS.913 and Limosilactobacillus_frumenti_MAG_01__testmultiplegenomes.RAST.CDS.1296 and Limosilactobacillus_frumenti_MAG_01__testmultiplegenomes.RAST.CDS.1271 and Limosilactobacillus_frumenti_MAG_01__testmultiplegenomes.RAST.CDS.903 and Limosilactobacillus_frumenti_MAG_01__testmultiplegenomes.RAST.CDS.1284 and Limosilactobacillus_frumenti_MAG_01__testmultiplegenomes.RAST.CDS.229 and Limosilactobacillus_frumenti_MAG_01__testmultiplegenomes.RAST.CDS.284 and Limosilactobacillus_frumenti_MAG_01__testmultiplegenomes.RAST.CDS.230 and Limosilactobacillus_frumenti_MAG_01__testmultiplegenomes.RAST.CDS.11 and Limosilactobacillus_frumenti_MAG_01__testmultiplegenomes.RAST.CDS.904) or Limosilactobacillus_frumenti_MAG_01__testmultiplegenomes.RAST.CDS.181 or Limosilactobacillus_frumenti_MAG_01__testmultiplegenomes.RAST.CDS.1274.
- → dnarep in the cytosol. DNA replication, encoded by (Limosilactobacillus_frumenti_MAG_01__testmultiplegenomes.RAST.CDS.283 or Limosilactobacillus_frumenti_MAG_01__testmultiplegenomes.RAST.CDS.375) or (Limosilactobacillus_frumenti_MAG_01__testmultiplegenomes.RAST.CDS.199 and (Limosilactobacillus_frumenti_MAG_01__testmultiplegenomes.RAST.CDS.637 or Limosilactobacillus_frumenti_MAG_01__testmultiplegenomes.RAST.CDS.636) and Limosilactobacillus_frumenti_MAG_01__testmultiplegenomes.RAST.CDS.150 and Limosilactobacillus_frumenti_MAG_01__testmultiplegenomes.RAST.CDS.19 and Limosilactobacillus_frumenti_MAG_01__testmultiplegenomes.RAST.CDS.824 and Limosilactobacillus_frumenti_MAG_01__testmultiplegenomes.RAST.CDS.818 and (Limosilactobacillus_frumenti_MAG_01__testmultiplegenomes.RAST.CDS.278 or Limosilactobacillus_frumenti_MAG_01__testmultiplegenomes.RAST.CDS.126) and Limosilactobacillus_frumenti_MAG_01__testmultiplegenomes.RAST.CDS.572 and Limosilactobacillus_frumenti_MAG_01__testmultiplegenomes.RAST.CDS.568 and Limosilactobacillus_frumenti_MAG_01__testmultiplegenomes.RAST.CDS.899 and Limosilactobacillus_frumenti_MAG_01__testmultiplegenomes.RAST.CDS.567 and (Limosilactobacillus_frumenti_MAG_01__testmultiplegenomes.RAST.CDS.1536 or Limosilactobacillus_frumenti_MAG_01__testmultiplegenomes.RAST.CDS.145) and Limosilactobacillus_frumenti_MAG_01__testmultiplegenomes.RAST.CDS.151 and Limosilactobacillus_frumenti_MAG_01__testmultiplegenomes.RAST.CDS.228 and Limosilactobacillus_frumenti_MAG_01__testmultiplegenomes.RAST.CDS.249 and Limosilactobacillus_frumenti_MAG_01__testmultiplegenomes.RAST.CDS.639) or Limosilactobacillus_frumenti_MAG_01__testmultiplegenomes.RAST.CDS.967.
- → rnatrans in the cytosol. RNA transcription, encoded by (Limosilactobacillus_frumenti_MAG_01__testmultiplegenomes.RAST.CDS.1291 or Limosilactobacillus_frumenti_MAG_01__testmultiplegenomes.RAST.CDS.1297) and Limosilactobacillus_frumenti_MAG_01__testmultiplegenomes.RAST.CDS.900 and (Limosilactobacillus_frumenti_MAG_01__testmultiplegenomes.RAST.CDS.594 or Limosilactobacillus_frumenti_MAG_01__testmultiplegenomes.RAST.CDS.1055 or Limosilactobacillus_frumenti_MAG_01__testmultiplegenomes.RAST.CDS.1056 or Limosilactobacillus_frumenti_MAG_01__testmultiplegenomes.RAST.CDS.745) and (Limosilactobacillus_frumenti_MAG_01__testmultiplegenomes.RAST.CDS.745 or Limosilactobacillus_frumenti_MAG_01__testmultiplegenomes.RAST.CDS.1055 or Limosilactobacillus_frumenti_MAG_01__testmultiplegenomes.RAST.CDS.1056 or Limosilactobacillus_frumenti_MAG_01__testmultiplegenomes.RAST.CDS.594) and Limosilactobacillus_frumenti_MAG_01__testmultiplegenomes.RAST.CDS.647 and Limosilactobacillus_frumenti_MAG_01__testmultiplegenomes.RAST.CDS.281 and Limosilactobacillus_frumenti_MAG_01__testmultiplegenomes.RAST.CDS.565 and Limosilactobacillus_frumenti_MAG_01__testmultiplegenomes.RAST.CDS.968 and Limosilactobacillus_frumenti_MAG_01__testmultiplegenomes.RAST.CDS.648.
- Ammonium + Glyoxylate → H2O + imogly in the cytosol. RXN 13329c, encoded by unknown gene.
- ATP + Bicarbonate + Holocarboxylase (biotin covalent bound to Lys residue of apoC) → H+ + ADP + Phosphate + Apocarboxylase (Lys residue) in the cytosol. biotin carboxyl carrier protein carbon dioxide ligase ADP forming (EC 6.3.4.14), encoded by Limosilactobacillus_frumenti_MAG_01__testmultiplegenomes.RAST.CDS.499 and Limosilactobacillus_frumenti_MAG_01__testmultiplegenomes.RAST.CDS.501.
- Acetyl-CoA + Apocarboxylase (Lys residue) → Malonyl CoA + Holocarboxylase (biotin covalent bound to Lys residue of apoC) in the cytosol. Acetyl CoA carbon dioxide ligase ADP forming (EC 6.4.1.2), encoded by Limosilactobacillus_frumenti_MAG_01__testmultiplegenomes.RAST.CDS.497 and Limosilactobacillus_frumenti_MAG_01__testmultiplegenomes.RAST.CDS.498.